A KEGG organism pathway
Organism: Streptomyces spinosirectus (Prokaryotes > Bacteria > Actinomycetota > Streptomyces) (part 1 of 3)
The steps and any description are KEGG's general ones. This genome's genes are matched to them by orthology.

Reaction sequence 1 (genes listed for only part of it)
Step 1: Malonyl-CoA <=> 3,5,7,9,11,13,15-Heptaoxo-hexadecanoyl-[acp]. 8 Malonyl-CoA + Acyl-carrier protein <=> 3,5,7,9,11,13,15-Heptaoxo-hexadecanoyl-[acp] + 8 CO2 + 8 CoA (R09258, EC 2.3.1.-). Catalysed by minimal PKS ketosynthase (KS/KS alpha): LXH13_13940; minimal PKS chain-length factor (CLF/KS beta): LXH13_13945; minimal PKS acyl carrier protein: LXH13_13950.
Step 2: 3,5,7,9,11,13,15-Heptaoxo-hexadecanoyl-[acp] <=> 7,9,12-Octaketide intermediate 1 (R09259). Catalysed by minimal PKS ketosynthase (KS/KS alpha): LXH13_13940; minimal PKS chain-length factor (CLF/KS beta): LXH13_13945; minimal PKS acyl carrier protein: LXH13_13950.
Step 3: 7,9,12-Octaketide intermediate 1 <=> 7,9,12-Octaketide intermediate 2. 7,9,12-Octaketide intermediate 1 + NADPH + H+ <=> 7,9,12-Octaketide intermediate 2 + NADP+ (R09262, EC 1.1.1.-). Catalysed by ketoreductase: fabG (LXH13_13960).
Step 4: 7,9,12-Octaketide intermediate 2 <=> 7,9,12-Octaketide intermediate 3. Reaction R09265. No gene is listed for this step.
Step 5: 7,9,12-Octaketide intermediate 3 <=> Octaketide bicyclic intermediate. Reaction R09305. No gene is listed for this step.
Step 6: From the substrate of step 1: Malonamoyl-[acyl-carrier protein] + Malonyl-CoA <=> 18-Carbamoyl-3,5,7,9,11,13,15,17-octaoxooctadecanoyl-[acp]. Malonamoyl-[acyl-carrier protein] + 8 Malonyl-CoA <=> 18-Carbamoyl-3,5,7,9,11,13,15,17-octaoxooctadecanoyl-[acp] + 8 CO2 + 8 CoA (R11516, EC 2.3.1.260). Catalysed by minimal PKS ketosynthase (KS/KS alpha): LXH13_13940; minimal PKS chain-length factor (CLF/KS beta): LXH13_13945; minimal PKS acyl carrier protein: LXH13_13950.
Step 7: 18-Carbamoyl-3,5,7,9,11,13,15,17-octaoxooctadecanoyl-[acp] <=> C-9 Reduced nonaketamide. 18-Carbamoyl-3,5,7,9,11,13,15,17-octaoxooctadecanoyl-[acp] + NADPH + H+ <=> C-9 Reduced nonaketamide + NADP+ (R06642, EC 1.1.1.-). Catalysed by ketoreductase: fabG.
Step 8: C-9 Reduced nonaketamide <=> Nonaketamide monocyclic intermediate. Reaction R09187. No gene is listed for this step.
Step 9: Nonaketamide monocyclic intermediate <=> Nonaketamide tricyclic intermediate (R09188). Catalysed by cyclase: LXH13_13930.
Step 10: From the substrate of step 6: Malonyl-CoA <=> 3,5,7,9,11,13,15,17,19-Nonaoxo-eicosanoyl-[acp]. 10 Malonyl-CoA + Acyl-carrier protein <=> 3,5,7,9,11,13,15,17,19-Nonaoxo-eicosanoyl-[acp] + 10 CO2 + 10 CoA (R06643, EC 2.3.1.235, 2.3.1.-). Catalysed by minimal PKS ketosynthase (KS/KS alpha): LXH13_13940; minimal PKS chain-length factor (CLF/KS beta): LXH13_13945; minimal PKS acyl carrier protein: LXH13_13950.
Step 11: 3,5,7,9,11,13,15,17,19-Nonaoxo-eicosanoyl-[acp] => 7,9,12-Decaketide intermediate 1. Reaction R09260. No gene is listed for this step.
Step 12: 7,9,12-Decaketide intermediate 1 <=> 7,9,12-Decaketide intermediate 2. 7,9,12-Decaketide intermediate 1 + NADPH + H+ <=> 7,9,12-Decaketide intermediate 2 + NADP+ (R09263, EC 1.1.1.-). Catalysed by ketoreductase: fabG.
Step 13: 7,9,12-Decaketide intermediate 2 <=> 7,9,12-Decaketide intermediate 3. Reaction R09266. No gene is listed for this step.
Step 14: 7,9,12-Decaketide intermediate 3 <=> Deoxynogalonate (R09325). Catalysed by cyclase: LXH13_13930.
Step 15: From the product of step 10: 3,5,7,9,11,13,15,17,19-Nonaoxo-eicosanoyl-[acp] <=> 7,12-Decaketide intermediate 1. 3,5,7,9,11,13,15,17,19-Nonaoxo-eicosanoyl-[acp] <=> 7,12-Decaketide intermediate 1 + H2O (R09268, EC 4.2.1.-). Catalysed by C7-C12 aromatase (ARO/CYC): LXH13_13965.
Step 16: 7,12-Decaketide intermediate 1 <=> Decaketide tricyclic intermediate (R09350). Catalysed by cyclase: LXH13_13930.
Step 17: From the product of step 10: 3,5,7,9,11,13,15,17,19-Nonaoxo-eicosanoyl-[acp] <=> 9,14-Decaketide intermediate 1. Reaction R09269. No gene is listed for this step.

Reaction sequence 2
Step 1: Pyruvate <=> (S)-2-Acetolactate. (S)-2-Acetolactate + CO2 <=> 2 Pyruvate (R00226, EC 2.2.1.6). Catalysed by acetolactate synthase I/II/III large subunit: LXH13_01235, LXH13_15420, LXH13_27900; acetolactate synthase I/III small subunit: ilvN (LXH13_27905).
Step 2: (S)-2-Acetolactate <=> 3-Hydroxy-3-methyl-2-oxobutanoic acid (R05071, EC 1.1.1.86). Catalysed by ketol-acid reductoisomerase: ilvC (LXH13_27910).
Step 3: 3-Hydroxy-3-methyl-2-oxobutanoic acid <=> (R)-2,3-Dihydroxy-3-methylbutanoate. (R)-2,3-Dihydroxy-3-methylbutanoate + NADP+ <=> 3-Hydroxy-3-methyl-2-oxobutanoic acid + NADPH + H+ (R04440, EC 1.1.1.86). Catalysed by ketol-acid reductoisomerase: ilvC.
  Alternative to steps 2-3: (S)-2-Acetolactate => (R)-2,3-Dihydroxy-3-methylbutanoate. (R)-2,3-Dihydroxy-3-methylbutanoate + NADP+ <=> (S)-2-Acetolactate + NADPH + H+ (R04439, EC 1.1.1.86). Catalysed by ketol-acid reductoisomerase: ilvC.
Step 4: (R)-2,3-Dihydroxy-3-methylbutanoate <=> 3-Methyl-2-oxobutanoic acid. (R)-2,3-Dihydroxy-3-methylbutanoate <=> 3-Methyl-2-oxobutanoic acid + H2O (R04441, EC 4.2.1.9). Catalysed by dihydroxy-acid dehydratase: ilvD (LXH13_18685).
Step 5: 3-Methyl-2-oxobutanoic acid <=> L-Valine. L-Valine + 2-Oxoglutarate <=> 3-Methyl-2-oxobutanoic acid + L-Glutamate (R01214, EC 2.6.1.42). Catalysed by branched-chain amino acid aminotransferase: LXH13_07650, LXH13_27965.
Step 6: New starting compound: 2-Oxobutanoate <=> (S)-2-Aceto-2-hydroxybutanoate. Pyruvate + 2-Oxobutanoate <=> (S)-2-Aceto-2-hydroxybutanoate + CO2 (R08648, EC 2.2.1.6). Catalysed by acetolactate synthase I/II/III large subunit: LXH13_01235, LXH13_15420, LXH13_27900; acetolactate synthase I/III small subunit: ilvN.
Step 7: (S)-2-Aceto-2-hydroxybutanoate <=> (R)-3-Hydroxy-3-methyl-2-oxopentanoate (R05069, EC 1.1.1.86). Catalysed by ketol-acid reductoisomerase: ilvC.
Step 8: (R)-3-Hydroxy-3-methyl-2-oxopentanoate <=> (R)-2,3-Dihydroxy-3-methylpentanoate. (R)-2,3-Dihydroxy-3-methylpentanoate + NADP+ <=> (R)-3-Hydroxy-3-methyl-2-oxopentanoate + NADPH + H+ (R05068, EC 1.1.1.86). Catalysed by ketol-acid reductoisomerase: ilvC.
Step 9: (R)-2,3-Dihydroxy-3-methylpentanoate <=> (S)-3-Methyl-2-oxopentanoic acid. (R)-2,3-Dihydroxy-3-methylpentanoate <=> (S)-3-Methyl-2-oxopentanoic acid + H2O (R05070, EC 4.2.1.9). Catalysed by dihydroxy-acid dehydratase: ilvD.
Step 10: (S)-3-Methyl-2-oxopentanoic acid <=> L-Isoleucine. L-Isoleucine + 2-Oxoglutarate <=> (S)-3-Methyl-2-oxopentanoic acid + L-Glutamate (R02199, EC 2.6.1.42). Catalysed by branched-chain amino acid aminotransferase: LXH13_07650, LXH13_27965.

Reaction sequence 3
Step 1: 5-Phospho-alpha-D-ribose 1-diphosphate <=> 1-(5-Phospho-D-ribosyl)-ATP. 1-(5-Phospho-D-ribosyl)-ATP + Diphosphate <=> ATP + 5-Phospho-alpha-D-ribose 1-diphosphate (R01071, EC 2.4.2.17). Catalysed by ATP phosphoribosyltransferase: hisG (LXH13_07135).
Step 2: 1-(5-Phospho-D-ribosyl)-ATP <=> Phosphoribosyl-AMP. 1-(5-Phospho-D-ribosyl)-ATP + H2O <=> Phosphoribosyl-AMP + Diphosphate (R04035, EC 3.6.1.31). Catalysed by phosphoribosyl-ATP pyrophosphohydrolase: LXH13_07140.
Step 3: Phosphoribosyl-AMP <=> 5-(5-Phospho-D-ribosylaminoformimino)-1-(5-phosphoribosyl)-imidazole-4-carboxamide. Phosphoribosyl-AMP + H2O <=> 5-(5-Phospho-D-ribosylaminoformimino)-1-(5-phosphoribosyl)-imidazole-4-carboxamide (R04037, EC 3.5.4.19). Catalysed by phosphoribosyl-AMP cyclohydrolase: hisI (LXH13_10765).
Step 4: 5-(5-Phospho-D-ribosylaminoformimino)-1-(5-phosphoribosyl)-imidazole-4-carboxamide <=> N-(5'-Phospho-D-1'-ribulosylformimino)-5-amino-1-(5''-phospho-D-ribosyl)-4-imidazolecarboxamide (R04640, EC 5.3.1.16). Catalysed by phosphoribosyl isomerase A: priA (LXH13_10795).
Step 5: N-(5'-Phospho-D-1'-ribulosylformimino)-5-amino-1-(5''-phospho-D-ribosyl)-4-imidazolecarboxamide <=> D-erythro-1-(Imidazol-4-yl)glycerol 3-phosphate. N-(5'-Phospho-D-1'-ribulosylformimino)-5-amino-1-(5''-phospho-D-ribosyl)-4-imidazolecarboxamide + L-Glutamine <=> D-erythro-1-(Imidazol-4-yl)glycerol 3-phosphate + 1-(5'-Phosphoribosyl)-5-amino-4-imidazolecarboxamide + L-Glutamate (R04558, EC 4.3.2.10). Catalysed by imidazole glycerol-phosphate synthase subunit HisF: hisF (LXH13_10785); imidazole glycerol-phosphate synthase subunit HisH: hisH (LXH13_10800).
Step 6: D-erythro-1-(Imidazol-4-yl)glycerol 3-phosphate <=> 3-(Imidazol-4-yl)-2-oxopropyl phosphate. D-erythro-1-(Imidazol-4-yl)glycerol 3-phosphate <=> 3-(Imidazol-4-yl)-2-oxopropyl phosphate + H2O (R03457, EC 4.2.1.19). Catalysed by imidazoleglycerol-phosphate dehydratase: hisB (LXH13_10810).
Step 7: 3-(Imidazol-4-yl)-2-oxopropyl phosphate <=> L-Histidinol phosphate. L-Histidinol phosphate + 2-Oxoglutarate <=> 3-(Imidazol-4-yl)-2-oxopropyl phosphate + L-Glutamate (R03243, EC 2.6.1.9). Catalysed by histidinol-phosphate aminotransferase: cobC (LXH13_09585), LXH13_10815, hisC (LXH13_20830).
Step 8: L-Histidinol phosphate <=> L-Histidinol. L-Histidinol phosphate + H2O <=> L-Histidinol + Orthophosphate (R03013, EC 3.1.3.15). Catalysed by histidinol-phosphatase: hisN (LXH13_26505).
Step 9: L-Histidinol <=> L-Histidinal. L-Histidinol + NAD+ <=> L-Histidinal + NADH + H+ (R03012, EC 1.1.1.23). Catalysed by histidinol dehydrogenase: hisD (LXH13_10820).
Step 10: L-Histidinal <=> L-Histidine. L-Histidinal + H2O + NAD+ <=> L-Histidine + NADH + H+ (R01163, EC 1.1.1.23). Catalysed by histidinol dehydrogenase: hisD.

Reaction sequence 4
Step 1: L-Glutamate <=> L-Glutamyl-tRNA(Glu). tRNA(Glu) + L-Glutamate + ATP <=> L-Glutamyl-tRNA(Glu) + Diphosphate + AMP (R05578, EC 6.1.1.17). Catalysed by glutamyl-tRNA synthetase: gltX (LXH13_28130).
Step 2: L-Glutamyl-tRNA(Glu) <=> (S)-4-Amino-5-oxopentanoate. L-Glutamyl-tRNA(Glu) + NADPH + H+ <=> (S)-4-Amino-5-oxopentanoate + tRNA(Glu) + NADP+ (R04109, EC 1.2.1.70). Catalysed by glutamyl-tRNA reductase: LXH13_18545.
Step 3: (S)-4-Amino-5-oxopentanoate <=> 5-Aminolevulinate. 5-Aminolevulinate <=> (S)-4-Amino-5-oxopentanoate (R02272, EC 5.4.3.8). Catalysed by glutamate-1-semialdehyde 2,1-aminomutase: hemL (LXH13_18350).
Step 4: 5-Aminolevulinate <=> Porphobilinogen. 2 5-Aminolevulinate <=> Porphobilinogen + 2 H2O (R00036, EC 4.2.1.24). Catalysed by porphobilinogen synthase: hemB (LXH13_18520).
Step 5: Porphobilinogen <=> Hydroxymethylbilane. 4 Porphobilinogen + H2O <=> Hydroxymethylbilane + 4 Ammonia (R00084, EC 2.5.1.61). Catalysed by hydroxymethylbilane synthase: hemC (LXH13_02075), hemC (LXH13_18540).
Step 6: Hydroxymethylbilane <=> Uroporphyrinogen III. Hydroxymethylbilane <=> Uroporphyrinogen III + H2O (R03165, EC 4.2.1.75). Catalysed by uroporphyrinogen-III synthase: LXH13_24965; uroporphyrinogen III methyltransferase / synthase: LXH13_18535.
Step 7: Uroporphyrinogen III <=> Coproporphyrinogen III. Uroporphyrinogen III <=> Coproporphyrinogen III + 4 CO2 (R03197, EC 4.1.1.37). Catalysed by uroporphyrinogen decarboxylase: hemE (LXH13_30190).
Step 8: Coproporphyrinogen III <=> Protoporphyrinogen IX. Coproporphyrinogen III + 2 S-Adenosyl-L-methionine <=> Protoporphyrinogen IX + 2 CO2 + 2 L-Methionine + 2 5'-Deoxyadenosine (R06895, EC 1.3.98.3). Catalysed by oxygen-independent coproporphyrinogen III oxidase: LXH13_37380.
Step 9: Protoporphyrinogen IX <=> Protoporphyrin. Protoporphyrinogen IX + 3 Oxygen <=> Protoporphyrin + 3 Hydrogen peroxide (R03222, EC 1.3.3.4). Catalysed by protoporphyrinogen/coproporphyrinogen III oxidase: hemG (LXH13_30215).
Step 10: Protoporphyrin <=> Heme. Protoporphyrin + Fe2+ <=> Heme + 2 H+ (R00310, EC 4.98.1.1). Catalysed by protoporphyrin/coproporphyrin ferrochelatase: LXH13_29510.

Reaction sequence 5
Step 1: D-Glyceraldehyde 3-phosphate + Pyruvate <=> 1-Deoxy-D-xylulose 5-phosphate. Pyruvate + D-Glyceraldehyde 3-phosphate <=> 1-Deoxy-D-xylulose 5-phosphate + CO2 (R05636, EC 2.2.1.7). Catalysed by 1-deoxy-D-xylulose-5-phosphate synthase: dxs (LXH13_30105), dxs (LXH13_33365).
Step 2: 1-Deoxy-D-xylulose 5-phosphate <=> 2-C-Methyl-D-erythritol 4-phosphate. 2-C-Methyl-D-erythritol 4-phosphate + NADP+ <=> 1-Deoxy-D-xylulose 5-phosphate + NADPH + H+ (R05688, EC 1.1.1.267). Catalysed by 1-deoxy-D-xylulose-5-phosphate reductoisomerase: dxr (LXH13_28790).
Step 3: 2-C-Methyl-D-erythritol 4-phosphate <=> 4-(Cytidine 5'-diphospho)-2-C-methyl-D-erythritol. 2-C-Methyl-D-erythritol 4-phosphate + CTP <=> 4-(Cytidine 5'-diphospho)-2-C-methyl-D-erythritol + Diphosphate (R05633, EC 2.7.7.60). Catalysed by 2-C-methyl-D-erythritol 4-phosphate cytidylyltransferase: ispD (LXH13_22425).
Step 4: 4-(Cytidine 5'-diphospho)-2-C-methyl-D-erythritol <=> 2-Phospho-4-(cytidine 5'-diphospho)-2-C-methyl-D-erythritol. 4-(Cytidine 5'-diphospho)-2-C-methyl-D-erythritol + ATP <=> 2-Phospho-4-(cytidine 5'-diphospho)-2-C-methyl-D-erythritol + ADP (R05634, EC 2.7.1.148). Catalysed by 4-diphosphocytidyl-2-C-methyl-D-erythritol kinase: LXH13_23955.
Step 5: 2-Phospho-4-(cytidine 5'-diphospho)-2-C-methyl-D-erythritol <=> 2-C-Methyl-D-erythritol 2,4-cyclodiphosphate. 2-Phospho-4-(cytidine 5'-diphospho)-2-C-methyl-D-erythritol <=> 2-C-Methyl-D-erythritol 2,4-cyclodiphosphate + CMP (R05637, EC 4.6.1.12). Catalysed by 2-C-methyl-D-erythritol 2,4-cyclodiphosphate synthase: ispF (LXH13_22430).
Step 6: 2-C-Methyl-D-erythritol 2,4-cyclodiphosphate <=> 1-Hydroxy-2-methyl-2-butenyl 4-diphosphate. 2-C-Methyl-D-erythritol 2,4-cyclodiphosphate + 2 Reduced ferredoxin <=> 1-Hydroxy-2-methyl-2-butenyl 4-diphosphate + H2O + 2 Oxidized ferredoxin (R08689, EC 1.17.7.1). Catalysed by (E)-4-hydroxy-3-methylbut-2-enyl-diphosphate synthase: ispG (LXH13_28800), ispG (LXH13_33360). Alternatively: 1-Hydroxy-2-methyl-2-butenyl 4-diphosphate + H2O + Oxidized flavodoxin <=> 2-C-Methyl-D-erythritol 2,4-cyclodiphosphate + Reduced flavodoxin (R10859, EC 1.17.7.3). Catalysed by (E)-4-hydroxy-3-methylbut-2-enyl-diphosphate synthase: ispG.
Step 7: 1-Hydroxy-2-methyl-2-butenyl 4-diphosphate <=> Isopentenyl diphosphate. 1-Hydroxy-2-methyl-2-butenyl 4-diphosphate + 2 Reduced ferredoxin + 2 H+ <=> Isopentenyl diphosphate + 2 Oxidized ferredoxin + H2O (R05884, EC 1.17.7.4). Catalysed by 4-hydroxy-3-methylbut-2-en-1-yl diphosphate reductase: LXH13_25725.
Step 8: Isopentenyl diphosphate <=> Dimethylallyl diphosphate (R01123, EC 5.3.3.2). Catalysed by isopentenyl-diphosphate Delta-isomerase: idi (LXH13_33280).

Reaction sequence 6
Step 1: L-Glutamyl-tRNA(Glu) <=> (S)-4-Amino-5-oxopentanoate. Reaction R04109 (LXH13_18545), as in step 2 of reaction sequence 4.
Step 2: (S)-4-Amino-5-oxopentanoate <=> 5-Aminolevulinate. Reaction R02272 (hemL), as in step 3 of reaction sequence 4.
Step 3: 5-Aminolevulinate <=> Porphobilinogen. Reaction R00036 (hemB), as in step 4 of reaction sequence 4.
Step 4: Porphobilinogen <=> Hydroxymethylbilane. Reaction R00084 (hemC), as in step 5 of reaction sequence 4.
Step 5: Hydroxymethylbilane <=> Uroporphyrinogen III. Reaction R03165 (LXH13_24965, LXH13_18535), as in step 6 of reaction sequence 4.
Step 6: Uroporphyrinogen III <=> Precorrin 2. 2 S-Adenosyl-L-methionine + Uroporphyrinogen III <=> 2 S-Adenosyl-L-homocysteine + Precorrin 2 (R03194, EC 2.1.1.107). Catalysed by uroporphyrin-III C-methyltransferase / precorrin-2 dehydrogenase / sirohydrochlorin ferrochelatase: cobA (LXH13_07720); uroporphyrinogen III methyltransferase / synthase: LXH13_18535.
Step 7: Precorrin 2 <=> Sirohydrochlorin. Precorrin 2 + NAD+ <=> Sirohydrochlorin + NADH + H+ (R03947, EC 1.3.1.76). Catalysed by uroporphyrin-III C-methyltransferase / precorrin-2 dehydrogenase / sirohydrochlorin ferrochelatase: cobA.
Step 8: Sirohydrochlorin <=> Siroheme. Siroheme + 2 H+ <=> Fe2+ + Sirohydrochlorin (R02864, EC 4.99.1.4). Catalysed by uroporphyrin-III C-methyltransferase / precorrin-2 dehydrogenase / sirohydrochlorin ferrochelatase: cobA.

Reaction sequence 7
Step 1: L-Aspartate <=> 4-Phospho-L-aspartate. ATP + L-Aspartate <=> ADP + 4-Phospho-L-aspartate (R00480, EC 2.7.2.4). Catalysed by aspartate kinase: LXH13_19530.
Step 2: 4-Phospho-L-aspartate <=> L-Aspartate 4-semialdehyde. L-Aspartate 4-semialdehyde + Orthophosphate + NADP+ <=> 4-Phospho-L-aspartate + NADPH + H+ (R02291, EC 1.2.1.11). Catalysed by aspartate-semialdehyde dehydrogenase: LXH13_14770, LXH13_19525.
Step 3: L-Aspartate 4-semialdehyde <=> L-Homoserine. L-Homoserine + NAD+ <=> L-Aspartate 4-semialdehyde + NADH + H+ (R01773, EC 1.1.1.3). Catalysed by homoserine dehydrogenase: LXH13_27040. Alternatively: L-Homoserine + NADP+ <=> L-Aspartate 4-semialdehyde + NADPH + H+ (R01775, EC 1.1.1.3). Catalysed by homoserine dehydrogenase: LXH13_27040.
Step 4: L-Homoserine <=> O-Phospho-L-homoserine. ATP + L-Homoserine <=> ADP + O-Phospho-L-homoserine (R01771, EC 2.7.1.39). Catalysed by homoserine kinase: thrB (LXH13_27050).
Step 5: O-Phospho-L-homoserine <=> L-Threonine. O-Phospho-L-homoserine + H2O <=> L-Threonine + Orthophosphate (R01466, EC 4.2.3.1). Catalysed by threonine synthase: thrC (LXH13_22690), thrC (LXH13_27045).

Reaction sequence 8
Step 1: Ammonia <=> L-Glutamine. ATP + L-Glutamate + Ammonia <=> ADP + Orthophosphate + L-Glutamine (R00253, EC 6.3.1.2). Catalysed by glutamine synthetase: LXH13_08045, glnA (LXH13_11545), LXH13_11620, LXH13_11740, LXH13_33755.
Step 2: L-Glutamine <=> Carbamoyl phosphate. 2 ATP + L-Glutamine + HCO3- + H2O <=> 2 ADP + Orthophosphate + L-Glutamate + Carbamoyl phosphate (R00575, EC 6.3.5.5). Catalysed by carbamoyl-phosphate synthase large subunit: carB (LXH13_07315); carbamoyl-phosphate synthase small subunit: carA (LXH13_07320).
Step 3: Carbamoyl phosphate <=> L-Citrulline. Carbamoyl phosphate + L-Ornithine <=> Orthophosphate + L-Citrulline (R01398, EC 2.1.3.3). Catalysed by ornithine carbamoyltransferase: argF (LXH13_29975).
Step 4: L-Citrulline <=> N-(L-Arginino)succinate. ATP + L-Citrulline + L-Aspartate <=> AMP + Diphosphate + N-(L-Arginino)succinate (R01954, EC 6.3.4.5). Catalysed by argininosuccinate synthase: argG (LXH13_35230).
Step 5: N-(L-Arginino)succinate <=> L-Arginine. N-(L-Arginino)succinate <=> Fumarate + L-Arginine (R01086, EC 4.3.2.1). Catalysed by argininosuccinate lyase: argH (LXH13_07805).
Step 6: L-Arginine <=> CO2 + Ammonia. L-Arginine + 2 H2O <=> L-Ornithine + CO2 + 2 Ammonia (R13308, EC 3.5.3.27). Catalysed by arginine dihydrolase: LXH13_05570.

Reaction sequence 9
Step 1: L-Valine <=> 3-Methyl-2-oxobutanoic acid. Reaction R01214 (LXH13_07650, LXH13_27965), as in step 5 of reaction sequence 2.
Step 2: 3-Methyl-2-oxobutanoic acid <=> 2-Dehydropantoate. 5,10-Methylenetetrahydrofolate + 3-Methyl-2-oxobutanoic acid + H2O <=> Tetrahydrofolate + 2-Dehydropantoate (R01226, EC 2.1.2.11). Catalysed by 3-methyl-2-oxobutanoate hydroxymethyltransferase: LXH13_02855, panB (LXH13_11800).
Step 3: 2-Dehydropantoate <=> (R)-Pantoate. (R)-Pantoate + NADP+ <=> 2-Dehydropantoate + NADPH + H+ (R02472, EC 1.1.1.169). Catalysed by 2-dehydropantoate 2-reductase: LXH13_30785, LXH13_32165, LXH13_37770.
Step 4: New starting compound: L-Aspartate <=> beta-Alanine. L-Aspartate <=> beta-Alanine + CO2 (R00489, EC 4.1.1.11, 4.1.1.15). Catalysed by aspartate 1-decarboxylase: LXH13_34235; glutamate decarboxylase: LXH13_18980.
Step 5: (R)-Pantoate + beta-Alanine <=> Pantothenate. ATP + (R)-Pantoate + beta-Alanine <=> AMP + Diphosphate + Pantothenate (R02473, EC 6.3.2.1). Catalysed by pantoate--beta-alanine ligase: panC (LXH13_18825).

Reaction sequence 10
Step 1: 3-Methyl-2-oxobutanoic acid + Acetyl-CoA <=> alpha-Isopropylmalate. alpha-Isopropylmalate + CoA <=> Acetyl-CoA + 3-Methyl-2-oxobutanoic acid + H2O (R01213, EC 2.3.3.13). Catalysed by 2-isopropylmalate synthase: leuA (LXH13_13665), LXH13_27610, cimA (LXH13_28010).
Step 2: alpha-Isopropylmalate <=> (2R,3S)-3-Isopropylmalate. alpha-Isopropylmalate <=> 2-Isopropylmaleate + H2O (R03968, EC 4.2.1.33). Catalysed by 3-isopropylmalate/(R)-2-methylmalate dehydratase large subunit: leuC (LXH13_28180); 3-isopropylmalate/(R)-2-methylmalate dehydratase small subunit: leuD (LXH13_28185). Then: (2R,3S)-3-Isopropylmalate <=> 2-Isopropylmaleate + H2O (R04001, EC 4.2.1.33). Catalysed by 3-isopropylmalate/(R)-2-methylmalate dehydratase large subunit: leuC; 3-isopropylmalate/(R)-2-methylmalate dehydratase small subunit: leuD.
Step 3: (2R,3S)-3-Isopropylmalate => 4-Methyl-2-oxopentanoate. (2R,3S)-3-Isopropylmalate + NAD+ <=> (2S)-2-Isopropyl-3-oxosuccinate + NADH + H+ (R04426, EC 1.1.1.85). Catalysed by 3-isopropylmalate dehydrogenase: LXH13_27960. Then: 4-Methyl-2-oxopentanoate + CO2 <=> (2S)-2-Isopropyl-3-oxosuccinate (R01652). Non-enzymatic.

Reaction sequence 11
Step 1: D-Glucose 1-phosphate <=> dTDP-glucose. dTTP + D-Glucose 1-phosphate <=> Diphosphate + dTDP-glucose (R02328, EC 2.7.7.24). Catalysed by glucose-1-phosphate thymidylyltransferase: LXH13_14070, LXH13_16490, LXH13_34865, LXH13_36125.
Step 2: dTDP-glucose <=> dTDP-4-oxo-6-deoxy-D-glucose. dTDP-glucose <=> dTDP-4-oxo-6-deoxy-D-glucose + H2O (R06513, EC 4.2.1.46). Catalysed by dTDP-glucose 4,6-dehydratase: rfbB (LXH13_14075), rfbB (LXH13_16495), rfbB (LXH13_36130).
Step 3: dTDP-4-oxo-6-deoxy-D-glucose <=> dTDP-4-dehydro-beta-L-rhamnose (R06514, EC 5.1.3.13). Catalysed by dTDP-4-dehydrorhamnose 3,5-epimerase: rfbC (LXH13_16480), rfbC (LXH13_36145).
Step 4: dTDP-4-dehydro-beta-L-rhamnose <=> dTDP-L-rhamnose. dTDP-L-rhamnose + NADP+ <=> dTDP-4-dehydro-beta-L-rhamnose + NADPH + H+ (R02777, EC 1.1.1.133). Catalysed by dTDP-4-dehydrorhamnose reductase: rfbD (LXH13_16500), rfbD (LXH13_36135).

Reaction sequence 12
Step 1: Dimethylallyl diphosphate + Isopentenyl diphosphate <=> Geranyl diphosphate. Dimethylallyl diphosphate + Isopentenyl diphosphate <=> Diphosphate + Geranyl diphosphate (R01658, EC 2.5.1.1). Catalysed by geranylgeranyl diphosphate synthase, type I: LXH13_02405, LXH13_26705, LXH13_33340.
Step 2: Geranyl diphosphate + Isopentenyl diphosphate <=> trans,trans-Farnesyl diphosphate. Geranyl diphosphate + Isopentenyl diphosphate <=> Diphosphate + trans,trans-Farnesyl diphosphate (R02003, EC 2.5.1.10). Catalysed by geranylgeranyl diphosphate synthase, type I: LXH13_02405, LXH13_26705, LXH13_33340.
Step 3: trans,trans-Farnesyl diphosphate + Isopentenyl diphosphate <=> Geranylgeranyl diphosphate. trans,trans-Farnesyl diphosphate + Isopentenyl diphosphate <=> Diphosphate + Geranylgeranyl diphosphate (R02061, EC 2.5.1.29). Catalysed by geranylgeranyl diphosphate synthase, type I: LXH13_02405, LXH13_26705, LXH13_33340.

Reaction sequence 13 (genes listed for only part of it)
Step 1: L-Aspartate <=> 4-Phospho-L-aspartate. Reaction R00480 (LXH13_19530), as in step 1 of reaction sequence 7.
Step 2: 4-Phospho-L-aspartate <=> L-Aspartate 4-semialdehyde. Reaction R02291 (LXH13_14770, LXH13_19525), as in step 2 of reaction sequence 7.
Step 3: L-Aspartate 4-semialdehyde <=> (2S,4S)-4-Hydroxy-2,3,4,5-tetrahydrodipicolinate. L-Aspartate 4-semialdehyde + Pyruvate <=> (2S,4S)-4-Hydroxy-2,3,4,5-tetrahydrodipicolinate + H2O (R10147, EC 4.3.3.7). Catalysed by 4-hydroxy-tetrahydrodipicolinate synthase: LXH13_09785, dapA (LXH13_09920), LXH13_13635, dapA (LXH13_28960), dapA (LXH13_29800).
Step 4: (2S,4S)-4-Hydroxy-2,3,4,5-tetrahydrodipicolinate <=> 2,3,4,5-Tetrahydrodipicolinate. 2,3,4,5-Tetrahydrodipicolinate + NAD+ + H2O <=> (2S,4S)-4-Hydroxy-2,3,4,5-tetrahydrodipicolinate + NADH + H+ (R04198, EC 1.17.1.8). Catalysed by 4-hydroxy-tetrahydrodipicolinate reductase: dapB (LXH13_28935). Alternatively: 2,3,4,5-Tetrahydrodipicolinate + NADP+ + H2O <=> (2S,4S)-4-Hydroxy-2,3,4,5-tetrahydrodipicolinate + NADPH + H+ (R04199, EC 1.17.1.8). Catalysed by 4-hydroxy-tetrahydrodipicolinate reductase: dapB.
Step 5: 2,3,4,5-Tetrahydrodipicolinate <=> LL-2,6-Diaminoheptanedioate. Reaction R07613. No gene is listed for this step.
Step 6: LL-2,6-Diaminoheptanedioate <=> meso-2,6-Diaminoheptanedioate (R02735, EC 5.1.1.7). Catalysed by diaminopimelate epimerase: dapF (LXH13_29190).
Step 7: meso-2,6-Diaminoheptanedioate <=> L-Lysine. meso-2,6-Diaminoheptanedioate <=> L-Lysine + CO2 (R00451, EC 4.1.1.20). Catalysed by diaminopimelate decarboxylase: LXH13_24350, lysA (LXH13_27035).

Reaction sequence 14 (genes listed for only part of it)
Step 1: Phosphoenolpyruvate + D-Erythrose 4-phosphate <=> 2-Dehydro-3-deoxy-D-arabino-heptonate 7-phosphate. Phosphoenolpyruvate + D-Erythrose 4-phosphate + H2O <=> 2-Dehydro-3-deoxy-D-arabino-heptonate 7-phosphate + Orthophosphate (R01826, EC 2.5.1.54). Catalysed by 3-deoxy-7-phosphoheptulonate synthase: LXH13_11145, LXH13_25775.
Step 2: 2-Dehydro-3-deoxy-D-arabino-heptonate 7-phosphate <=> 3-Dehydroquinate. 2-Dehydro-3-deoxy-D-arabino-heptonate 7-phosphate <=> 3-Dehydroquinate + Orthophosphate (R03083, EC 4.2.3.4). Catalysed by 3-dehydroquinate synthase: aroB (LXH13_07370).
Step 3: 3-Dehydroquinate <=> 3-Dehydroshikimate. 3-Dehydroquinate <=> 3-Dehydroshikimate + H2O (R03084, EC 4.2.1.10). Catalysed by 3-dehydroquinate dehydratase II: aroQ (LXH13_10190).
Step 4: 3-Dehydroshikimate <=> Shikimate. Reaction R02413. No gene is listed for this step.
Step 5: Shikimate <=> Shikimate 3-phosphate. ATP + Shikimate <=> ADP + Shikimate 3-phosphate (R02412, EC 2.7.1.71). Catalysed by shikimate kinase: LXH13_07375.
Step 6: Shikimate 3-phosphate <=> 5-O-(1-Carboxyvinyl)-3-phosphoshikimate. Phosphoenolpyruvate + Shikimate 3-phosphate <=> Orthophosphate + 5-O-(1-Carboxyvinyl)-3-phosphoshikimate (R03460, EC 2.5.1.19). Catalysed by 3-phosphoshikimate 1-carboxyvinyltransferase: aroA (LXH13_15350), aroA (LXH13_26525).
Step 7: 5-O-(1-Carboxyvinyl)-3-phosphoshikimate <=> Chorismate. 5-O-(1-Carboxyvinyl)-3-phosphoshikimate <=> Chorismate + Orthophosphate (R01714, EC 4.2.3.5). Catalysed by chorismate synthase: aroC (LXH13_07380).

Reaction sequence 15
Step 1: Chorismate <=> Anthranilate. Chorismate + Ammonia <=> Anthranilate + Pyruvate + H2O (R00985, EC 4.1.3.27). Catalysed by anthranilate synthase component I: LXH13_10760. Alternatively: Chorismate + L-Glutamine <=> Anthranilate + Pyruvate + L-Glutamate (R00986, EC 4.1.3.27). Catalysed by anthranilate synthase component I: LXH13_10760.
Step 2: Anthranilate <=> N-(5-Phospho-D-ribosyl)anthranilate. N-(5-Phospho-D-ribosyl)anthranilate + Diphosphate <=> Anthranilate + 5-Phospho-alpha-D-ribose 1-diphosphate (R01073, EC 2.4.2.18). Catalysed by anthranilate phosphoribosyltransferase: trpD (LXH13_11270).
Step 3: N-(5-Phospho-D-ribosyl)anthranilate <=> 1-(2-Carboxyphenylamino)-1-deoxy-D-ribulose 5-phosphate (R03509, EC 5.3.1.24). Catalysed by phosphoribosyl isomerase A: priA.
Step 4: 1-(2-Carboxyphenylamino)-1-deoxy-D-ribulose 5-phosphate <=> Indoleglycerol phosphate. 1-(2-Carboxyphenylamino)-1-deoxy-D-ribulose 5-phosphate <=> Indoleglycerol phosphate + CO2 + H2O (R03508, EC 4.1.1.48). Catalysed by indole-3-glycerol phosphate synthase: trpC (LXH13_10740).
Step 5: Indoleglycerol phosphate <=> L-Tryptophan. L-Serine + Indoleglycerol phosphate <=> L-Tryptophan + D-Glyceraldehyde 3-phosphate + H2O (R02722, EC 4.2.1.20). Catalysed by tryptophan synthase alpha chain: trpA (LXH13_10725); tryptophan synthase beta chain: trpB (LXH13_10730).

Reaction sequence 16 (genes listed for only part of it)
Step 1: GTP <=> 2,5-Diamino-6-(5-phospho-D-ribosylamino)pyrimidin-4(3H)-one. GTP + 4 H2O <=> Formate + 2,5-Diamino-6-(5-phospho-D-ribosylamino)pyrimidin-4(3H)-one + 2 Orthophosphate (R00425, EC 3.5.4.25). Catalysed by GTP cyclohydrolase II: LXH13_21805; 3,4-dihydroxy 2-butanone 4-phosphate synthase / GTP cyclohydrolase II: LXH13_07150, ribA (LXH13_32540).
Step 2: 2,5-Diamino-6-(5-phospho-D-ribosylamino)pyrimidin-4(3H)-one <=> 5-Amino-6-(5'-phosphoribosylamino)uracil. Reaction R03459. No gene is listed for this step.
Step 3: 5-Amino-6-(5'-phosphoribosylamino)uracil <=> 5-Amino-6-(5'-phospho-D-ribitylamino)uracil. Reaction R03458. No gene is listed for this step.
Step 4: 5-Amino-6-(5'-phospho-D-ribitylamino)uracil <=> 5-Amino-6-(1-D-ribitylamino)uracil. Reaction R07280. No gene is listed for this step.
Step 5: New starting compound: D-Ribulose 5-phosphate <=> L-3,4-Dihydroxybutan-2-one 4-phosphate. D-Ribulose 5-phosphate <=> L-3,4-Dihydroxybutan-2-one 4-phosphate + Formate (R07281, EC 4.1.99.12). Catalysed by 3,4-dihydroxy 2-butanone 4-phosphate synthase / GTP cyclohydrolase II: LXH13_07150, ribA.
Step 6: 5-Amino-6-(1-D-ribitylamino)uracil + L-3,4-Dihydroxybutan-2-one 4-phosphate <=> 6,7-Dimethyl-8-(D-ribityl)lumazine. 5-Amino-6-(1-D-ribitylamino)uracil + L-3,4-Dihydroxybutan-2-one 4-phosphate <=> 6,7-Dimethyl-8-(D-ribityl)lumazine + 2 H2O + Orthophosphate (R04457, EC 2.5.1.78). Catalysed by 6,7-dimethyl-8-ribityllumazine synthase: ribH (LXH13_07145).
Step 7: 6,7-Dimethyl-8-(D-ribityl)lumazine <=> Riboflavin. 2 6,7-Dimethyl-8-(D-ribityl)lumazine <=> Riboflavin + 5-Amino-6-(1-D-ribitylamino)uracil (R00066, EC 2.5.1.9). Catalysed by riboflavin synthase: LXH13_07160.
Step 8: Riboflavin <=> FMN. ATP + Riboflavin <=> ADP + FMN (R00549, EC 2.7.1.26). Catalysed by riboflavin kinase / FMN adenylyltransferase: LXH13_28900.
Step 9: FMN <=> FAD. ATP + FMN <=> Diphosphate + FAD (R00161, EC 2.7.7.2). Catalysed by riboflavin kinase / FMN adenylyltransferase: LXH13_28900.

Reaction sequence 17 (genes listed for only part of it)
Step 1: Acetyl-CoA + Oxaloacetate <=> Citrate. Citrate + CoA <=> Acetyl-CoA + H2O + Oxaloacetate (R00351, EC 2.3.3.1). Catalysed by citrate synthase: LXH13_15275, LXH13_23025, LXH13_29410, LXH13_29415.
Step 2: Citrate <=> cis-Aconitate. Citrate <=> cis-Aconitate + H2O (R01325, EC 4.2.1.3). Catalysed by aconitate hydratase: acnA (LXH13_30060).
Step 3: cis-Aconitate <=> Isocitrate. Isocitrate <=> cis-Aconitate + H2O (R01900, EC 4.2.1.3). Catalysed by aconitate hydratase: acnA.
Step 4: Isocitrate <=> Glyoxylate. Reaction R00479. No gene is listed for this step.
Step 5: Acetyl-CoA + Glyoxylate <=> (S)-Malate. (S)-Malate + CoA <=> Acetyl-CoA + H2O + Glyoxylate (R00472, EC 2.3.3.9). Catalysed by malate synthase: aceB (LXH13_31330).
Step 6: (S)-Malate <=> Oxaloacetate. (S)-Malate + NAD+ <=> Oxaloacetate + NADH + H+ (R00342, EC 1.1.1.37). Catalysed by malate dehydrogenase: LXH13_16790.

Reaction sequence 18 (genes listed for only part of it)
Step 1: D-Glucose 1-phosphate <=> ADP-glucose. ATP + D-Glucose 1-phosphate <=> Diphosphate + ADP-glucose (R00948, EC 2.7.7.27). Catalysed by glucose-1-phosphate adenylyltransferase: glgC (LXH13_34270).
Step 2: ADP-glucose <=> Amylose. Reaction R02421. No gene is listed for this step.
Step 3: Amylose <=> Starch (R02110, EC 2.4.1.18). Catalysed by 1,4-alpha-glucan branching enzyme: glgB (LXH13_02140), glgB (LXH13_27445).
Step 4: Starch <=> Maltodextrin. Starch + n H2O <=> (n+1) Maltodextrin (R11261, EC 3.2.1.68). Catalysed by isoamylase: glgX (LXH13_02110), glgX (LXH13_27550), glgX (LXH13_30705).
Step 5: Maltodextrin <=> 1-alpha-D-[(1->4)-alpha-D-Glucosyl](n-1)-alpha-D-glucopyranoside (R01824, EC 5.4.99.15). Catalysed by (1->4)-alpha-D-glucan 1-alpha-D-glucosylmutase: treY (LXH13_30700).
Step 6: 1-alpha-D-[(1->4)-alpha-D-Glucosyl](n-1)-alpha-D-glucopyranoside <=> alpha,alpha-Trehalose. 1-alpha-D-[(1->4)-alpha-D-Glucosyl](n-1)-alpha-D-glucopyranoside + H2O <=> alpha,alpha-Trehalose + Maltodextrin (R11256, EC 3.2.1.141). Catalysed by maltooligosyltrehalose trehalohydrolase: treZ (LXH13_30665).

Reaction sequence 19
Step 1: Chorismate <=> Prephenate (R01715, EC 5.4.99.5). Catalysed by chorismate mutase: LXH13_10575; chorismate mutase: LXH13_16990, LXH13_28770, LXH13_38760; chorismate mutase: aroH (LXH13_09035).
Step 2: Prephenate <=> Phenylpyruvate. Prephenate <=> Phenylpyruvate + H2O + CO2 (R01373, EC 4.2.1.51). Catalysed by prephenate dehydratase: LXH13_00625, pheA (LXH13_20915).
Step 3: Phenylpyruvate <=> L-Phenylalanine. L-Phenylalanine + 2-Oxoglutarate <=> Phenylpyruvate + L-Glutamate (R00694, EC 2.6.1.1, 2.6.1.9). Catalysed by aspartate aminotransferase: LXH13_17495; histidinol-phosphate aminotransferase: cobC, LXH13_10815, hisC.

Reaction sequence 20
Step 1: dTDP-4-oxo-6-deoxy-D-glucose <=> dTDP-3,4-dioxo-2,6-dideoxy-D-glucose. dTDP-4-oxo-6-deoxy-D-glucose <=> dTDP-3,4-dioxo-2,6-dideoxy-D-glucose + H2O (R05518, EC 4.2.1.159). Catalysed by dTDP-4-dehydro-6-deoxy-alpha-D-glucopyranose 2,3-dehydratase: LXH13_14100.

The pathway described above: Biosynthesis of secondary metabolites - Streptomyces spinosirectus
KEGG pathway sspn01110
Class: Pathway map
